One subsystem of C_beijerinckii_791 (DriesClose/Validation-PaRMMoSaHN), a genome-scale metabolic model of an organism or community that the file does not name: 3 reactions and 1 gene.

1. N-acetyl-D-glucosamine 2-epimerase, EC 5.1.3.8
   N-Acetyl-D-glucosamine ⇌ N-Acetyl-D-mannosamine  (cytosol)
   Genes: HFBJIN_08210

2. N-acetyl-D-glucosamine 2-epimerase, EC 5.1.3.8
   N-Acetyl-beta-D-glucosamine ⇌ N-Acetyl-D-mannosamine  (cytosol)
   Genes: HFBJIN_08210

3. N-Acyl-D-glucosamine 2-epimerase, EC 5.1.3.8
   N-Acyl-D-glucosamine ⇌ N-Acyl-D-mannosamine  (cytosol)
   Genes: HFBJIN_08210

Subsystem: N-acetylneuraminate and N-acetylmannosamine degradation II